Transport [c, er] in Saccharomyces cerevisiae S288C
Subsystem of Model Exported from COBRA Toolbox (hongzhonglu/yeast_GEM_multi_omics_analysis), a genome-scale metabolic model of Saccharomyces cerevisiae S288C. It holds 26 reactions and 2 genes.

reaction | equation | compartment | EC | gene rule | PMID
r_1562: 1D-myo-inositol 1-phosphate transport | 1D-myo-inositol 1-phosphate (s_0127) ⇌ 1D-myo-inositol 1-phosphate (s_0126) | cytoplasm | - | - | -
r_1645: ADP transport | ADP (s_0394) ⇌ ADP (s_0395) | cytoplasm | - | - | -
r_1661: ATP transport | ATP (s_0434) ⇌ ATP (s_0435) | cytoplasm | - | - | -
r_1691: CO2 transport | CO2 (s_0456) ⇌ CO2 (s_0457) | cytoplasm | - | - | -
r_1698: coenzyme A transport | CoA (s_0529) ⇌ CoA (s_0530) | cytoplasm | - | - | -
r_1748: dolichol phosphate transport | dolichyl phosphate (s_0645) ⇌ dolichyl phosphate (s_0646) | cytoplasm | - | - | -
r_1754: ergosta-5,6,22,24,(28)-tetraen-3beta-ol transport | ergosta-5,7,22,24(28)-tetraen-3beta-ol (s_0662) ⇌ ergosta-5,7,22,24(28)-tetraen-3beta-ol (s_0663) | cytoplasm | - | - | -
r_1758: ergosterol transport | ergosterol (s_0667) ⇌ ergosterol (s_0666) | cytoplasm | - | - | -
r_1825: H+ diffusion | H+ (s_0794) ⇌ H+ (s_0795) | cytoplasm | - | - | -
r_1833: hexacosanoyl-CoA transport | hexacosanoyl-CoA (s_0816) ⇌ hexacosanoyl-CoA (s_0817) | cytoplasm | - | - | -
r_1932: mannan transport | mannan (s_1107) ⇌ mannan (s_1108) | cytoplasm | - | - | -
r_1963: NADP(+) transport | NADP(+) (s_1207) ⇌ NADP(+) (s_1208) | cytoplasm | - | - | -
r_1964: NADPH transport | NADPH (s_1212) ⇌ NADPH (s_1213) | cytoplasm | - | - | -
r_1977: O2 transport | oxygen (s_1275) ⇌ oxygen (s_1276) | cytoplasm | - | - | -
r_1995: palmitoyl-CoA transport | palmitoyl-CoA (s_1302) ⇌ palmitoyl-CoA (s_1303) | cytoplasm | - | - | -
r_2053: squalene transport | squalene (s_1447) ⇌ squalene (s_1448) | cytoplasm | - | - | -
r_2054: squalene-2,3-epoxide transport | (S)-2,3-epoxysqualene (s_0038) ⇌ (S)-2,3-epoxysqualene (s_0037) | cytoplasm | - | - | -
r_2063: tetracosanoyl-CoA transport | tetracosanoyl-CoA (s_1479) ⇌ tetracosanoyl-CoA (s_1480) | cytoplasm | - | - | -
r_2094: water diffusion | H2O (s_0803) ⇌ H2O (s_0804) | cytoplasm | - | AQY2 [YLL052C] or AQY1 [YPR192W] | -
r_4055: long-chain base transport | long-chain base backbone (s_3726) → long-chain base backbone (s_3727) | cytoplasm | - | - | -
r_4056: long-chain base phosphate transport | long-chain base phosphate backbone (s_3728) → long-chain base phosphate backbone (s_3729) | cytoplasm | - | - | -
r_4602: acetate transport | acetate (s_0362) ⇌ acetate (s_0363) | cytoplasm | - | - | -
r_4606: O-phosphoethanolamine transport | H+ (s_0794) + O-phosphoethanolamine (s_1239) ⇌ H+ (s_0795) + O-phosphoethanolamine (s_1240) | cytoplasm | - | - | -
r_4616: UMP transport | UMP (s_1545) ⇌ UMP (s_3781) | cytoplasm | - | - | -
r_4618: glutathione transport | glutathione (s_0750) ⇌ glutathione (s_3831) | cytoplasm | - | - | -
r_4627: UDP-D-glucose transport | UDP-D-glucose (s_1543) ⇌ UDP-D-glucose (s_4015) | cytoplasm | - | - | -

Genes: AQY2, AQY1